One subsystem of C_acetobutylicum (DriesClose/Validation-PaRMMoSaHN), a genome-scale metabolic model of an organism or community that the file does not name: 22 reactions and 13 genes.

1. L-Tryptophan:2-oxoglutarate aminotransferase, EC 2.6.1.1, 2.6.1.57, 2.6.1.27
   2-Oxoglutarate + L-Tryptophan <=> L-Glutamate + Indolepyruvate  (cytosol)
   Genes: BCPNCO_02110 or BCPNCO_05295 or BCPNCO_08855 or BCPNCO_09390 or BCPNCO_12185

2. L-Phenylalanine:2-oxoglutarate aminotransferase, EC 2.6.1.1, 2.6.1.57, 2.6.1.27
   2-Oxoglutarate + L-Phenylalanine <=> L-Glutamate + Phenylpyruvate  (cytosol)
   Genes: BCPNCO_02110 or BCPNCO_05295 or BCPNCO_08855 or BCPNCO_09390 or BCPNCO_12185

3. 5-Hydroxy-L-tryptophan:2-oxoglutarate aminotransferase, EC 2.6.1.1, 2.6.1.57, 2.6.1.27
   2-Oxoglutarate + 5-Hydroxy-L-tryptophan <=> L-Glutamate + 5-Hydroxyindolepyruvate  (cytosol)
   Genes: BCPNCO_02110 or BCPNCO_05295 or BCPNCO_08855 or BCPNCO_09390 or BCPNCO_12185

4. L-phenylalanine:pyruvate aminotransferase, EC 2.6.1.58
   Pyruvate + L-Phenylalanine <=> L-Alanine + Phenylpyruvate  (cytosol)

5. L-tyrosine:pyruvate aminotransferase, EC 2.6.1.58
   Pyruvate + L-Tyrosine <=> L-Alanine + p-hydroxyphenylpyruvate  (cytosol)

6. Ethanol:NAD+ oxidoreductase, EC 1.1.1.1
   NAD + Ethanol <=> H+ + NADH + Acetaldehyde  (cytosol)
   Genes: BCPNCO_17245 or BCPNCO_19285 or BCPNCO_19935

7. Glycerol:NAD+ oxidoreductase, EC 1.1.1.1
   NAD + Glycerol <=> H+ + NADH + D-Glyceraldehyde  (cytosol)
   Genes: BCPNCO_10105 or BCPNCO_17245 or BCPNCO_19285 or BCPNCO_19935

8. Retinol:NAD+ oxidoreductase, EC 1.1.1.1
   NAD + Retinol <=> H+ + NADH + Retinal  (cytosol)
   Genes: BCPNCO_17050 or BCPNCO_17245 or BCPNCO_19285 or BCPNCO_19935

9. Propane-1,3-diol:NAD+ 1-oxidoreductase, EC 1.1.1.1
   H+ + NADH + Propanal <=> NAD + Optal  (cytosol)
   Genes: BCPNCO_16855 or BCPNCO_16860 or BCPNCO_17245 or BCPNCO_19285 or BCPNCO_19415 or BCPNCO_19935

10. Phenylethylalcohol:NAD+ oxidoreductase, EC 1.1.1.1
   NAD + 2-phenylethanol <=> H+ + NADH + alpha-Tolualdehyde  (cytosol)
   Genes: BCPNCO_17245 or BCPNCO_19285 or BCPNCO_19935

11. 4-Hydroxyphenylethanol:NAD+ oxidoreductase, EC 1.1.1.1
   NAD + Tyrosol <=> H+ + NADH + 4-Hydroxyphenylacetaldehyde  (cytosol)
   Genes: BCPNCO_17245 or BCPNCO_19285 or BCPNCO_19935

12. rxn03282, EC 1.1.1.1
   NAD + 5beta-Cholestane-3alpha,7alpha,26-triol <=> H+ + NADH + 3alpha,7alpha-Dihydroxy-5beta-cholestan-26-al  (cytosol)
   Genes: BCPNCO_17245 or BCPNCO_19285 or BCPNCO_19935

13. 3,4-Dihydroxyphenylethyleneglycol:NAD+ oxidoreductase, EC 1.1.1.1
   NAD + 3,4-Dihydroxyphenylethyleneglycol <=> H+ + NADH + 3,4-Dihydroxymandelaldehyde  (cytosol)
   Genes: BCPNCO_17245 or BCPNCO_19285 or BCPNCO_19935

14. 3-Methylbutanol:NAD(P) oxidoreductase, EC 1.1.1.1
   NAD + Isoamyl alcohol <=> H+ + NADH + 3-Methylbutanal  (cytosol)
   Genes: BCPNCO_17245 or BCPNCO_19285 or BCPNCO_19935

15. 1-hydroxymethylnaphthalene:NAD+ oxidoreductase, EC 1.1.1.1
   NAD + 1-Naphthalenemethanol <=> H+ + NADH + 1-Naphthaldehyde  (cytosol)
   Genes: BCPNCO_17245 or BCPNCO_19285 or BCPNCO_19935

16. (2-naphthyl)methanol:NAD+ oxidoreductase, EC 1.1.1.1
   NAD + (2-Naphthyl)methanol <=> H+ + NADH + 2-Naphthaldehyde  (cytosol)
   Genes: BCPNCO_17245 or BCPNCO_19285 or BCPNCO_19935

17. Trichloroethanol:NAD+ oxidoreductase, EC 1.1.1.1
   H+ + NADH + Chloral hydrate => H2O + NAD + Trichloroethanol  (cytosol)
   Genes: BCPNCO_17245 or BCPNCO_19285 or BCPNCO_19935

18. alcophosphamide:NAD+ oxidoreductase, EC 1.1.1.1
   H+ + NADH + Aldophosphamide <=> NAD + Alcophosphamide  (cytosol)
   Genes: BCPNCO_17245 or BCPNCO_19285 or BCPNCO_19935

19. 2-phenyl-1,3-propanediol monocarbamate:NAD+ oxidoreductase, EC 1.1.1.1
   NAD + 2-Phenyl-1,3-propanediol monocarbamate <=> H+ + NADH + 3-Carbamoyl-2-phenylpropionaldehyde  (cytosol)
   Genes: BCPNCO_17245 or BCPNCO_19285 or BCPNCO_19935

20. 4-hydroxy-5-phenyltetrahydro-1,3-oxazin-2-one:NAD+ oxidoreductase, EC 1.1.1.1
   NAD + 4-Hydroxy-5-phenyltetrahydro-1,3-oxazin-2-one <=> H+ + NADH + 5-Phenyl-1,3-oxazinane-2,4-dione  (cytosol)
   Genes: BCPNCO_17245 or BCPNCO_19285 or BCPNCO_19935

21. trans-3-Chloro-2-propene-1-ol:NAD+ oxidoreductase, EC 1.1.1.1
   NAD + trans-3-Chloro-2-propene-1-ol <=> H+ + NADH + 3-Chloroallyl aldehyde  (cytosol)
   Genes: BCPNCO_17245 or BCPNCO_19285 or BCPNCO_19935

22. cis-3-Chloro-2-propene-1-ol:NAD+ oxidoreductase, EC 1.1.1.1
   NAD + cis-3-Chloro-2-propene-1-ol <=> H+ + NADH + cis-3-Chloroallyl aldehyde  (cytosol)
   Genes: BCPNCO_17245 or BCPNCO_19285 or BCPNCO_19935

Subsystem: L-tyrosine degradation III